Reactions with no subsystem in Anaeromyxobacter sp. (strain Fw109-5) (part 2 of 5)
Subsystem of Path2Models BMID000000140446, a genome-scale metabolic model of Anaeromyxobacter sp. (strain Fw109-5). It holds 755 reactions and 634 genes.

reaction | equation | compartment | EC | gene rule | PMID
RXN66-479 | phytenal: C20H38O + NAD(+) + H2O <-> phytenate: C20H37O2 + NADH(2-) + 2 H(+) | intracellular | - | - | -
MNXR22890_i | H(+) + NADH(2-) + isobutyraldehyde <-> isobutanol + NAD(+) | intracellular | 1.1.1.1 | MetaCyc_GHMT_323_MONOMER or MetaCyc_GHMT_489_MONOMER or MetaCyc_GHMT_562_MONOMER or MetaCyc_GHMT_1055_MONOMER or MetaCyc_GHMT_1630_MONOMER or MetaCyc_GHMT_2580_MONOMER or MetaCyc_GHMT_2807_MONOMER or MetaCyc_GHMT_3008_MONOMER or MetaCyc_GHMT_3019_MONOMER or MetaCyc_GHMT_3098_MONOMER or MetaCyc_GHMT_3240_MONOMER or MetaCyc_GHMT_3241_MONOMER or MetaCyc_GHMT_3251_MONOMER or MetaCyc_GHMT_3595_MONOMER or MetaCyc_GHMT_3778_MONOMER | -
MNXR22908_i | H(+) + NADH(2-) + 2-methylbutanal <-> 2-methylbutan-1-ol + NAD(+) | intracellular | 1.1.1.1 | MetaCyc_GHMT_323_MONOMER or MetaCyc_GHMT_489_MONOMER or MetaCyc_GHMT_562_MONOMER or MetaCyc_GHMT_1055_MONOMER or MetaCyc_GHMT_1630_MONOMER or MetaCyc_GHMT_2580_MONOMER or MetaCyc_GHMT_2807_MONOMER or MetaCyc_GHMT_3008_MONOMER or MetaCyc_GHMT_3019_MONOMER or MetaCyc_GHMT_3098_MONOMER or MetaCyc_GHMT_3240_MONOMER or MetaCyc_GHMT_3241_MONOMER or MetaCyc_GHMT_3251_MONOMER or MetaCyc_GHMT_3595_MONOMER or MetaCyc_GHMT_3778_MONOMER | -
RXN-13872 | NAD(+) <-> cyclic ADP-ribose: C15H20N5O13P2 + nicotinamide | intracellular | - | - | -
MNXR64215_i | H2O + 2 NAD(+) + UDP-N-acetyl-alpha-D-mannosamine <-> 3 H(+) + 2 NADH(2-) + UDP-N-acetyl-beta-D-mannosaminouronate | intracellular | 1.1.1.- | MetaCyc_GHMT_1236_MONOMER | -
MNXR56888_i | H(+) + UDP + beta-D-ManNAcA-(1->4)-alpha-D-GlcNAc-1-diphospho-ditrans,octacis-undecaprenol <-> N-acetyl-D-glucosaminyldiphospho-ditrans,octacis-undecaprenol + UDP-N-acetyl-beta-D-mannosaminouronate | intracellular | 2.4.1.180 | MetaCyc_GHMT_3073_MONOMER | -
UDP-N-acetyl-D-glucosamine:undecaprenyl-phosphate N-acetyl-D-glucosamine phosphotransferase | UDP-N-acetyl-alpha-D-glucosamine(2-) + ditrans,octacis-undecaprenyl phosphate <-> N-acetyl-D-glucosaminyldiphospho-ditrans,octacis-undecaprenol + UMP(2-) | intracellular | 2.7.8.33 | MetaCyc_GHMT_4487_MONOMER | -
MNXR61617_i | UMP(2-) + α-D-galactosyl-diphosphoundecaprenol <-> ditrans,octacis-undecaprenyl phosphate + UDP-alpha-D-galactose | intracellular | 2.7.8.6 | MetaCyc_GHMT_1421_MONOMER or MetaCyc_GHMT_2652_MONOMER | -
MNXR37391_i | ditrans,octacis-undecaprenyl phosphate + UDP-N-acetylmuramoyl-L-alanyl-γ-D-glutamyl-L-lysyl-D-alanine <-> N-acetylmuramoyl-L-alanyl-γ-D-glutamyl-L-lysyl- D-alanyl-diphosphoundecaprenol + UMP(2-) | intracellular | 2.7.8.13 | MetaCyc_GHMT_3931_MONOMER | -
MNXR62354_i | H(+) + N-acetylmuramoyl-L-alanyl-D-glutamyl-L-lysyl-D-alanine-diphosphoundecaprenyl-N-acetylglucosamine + UDP <-> N-acetylmuramoyl-L-alanyl-γ-D-glutamyl-L-lysyl- D-alanyl-diphosphoundecaprenol + UDP-N-acetyl-alpha-D-glucosamine(2-) | intracellular | 2.4.1.227 | MetaCyc_GHMT_3934_MONOMER | -
MNXR62270_i | H(+) + N-acetylglucosamine--N-acetylmuramyl-(pentapeptide) pyrophosphoryl-decaprenol + UDP <-> N-acetylmuramoyl-pentapeptide-diphospho-decaprenol + UDP-N-acetyl-alpha-D-glucosamine(2-) | intracellular | 2.4.1.227 | MetaCyc_GHMT_3934_MONOMER | -
MNXR62269_i | UDP-N-acetylmuramoyl-L-alanyl-D-glutamyl-6-carboxy-L-lysyl-D-alanyl-D-alanine + trans,octacis-decaprenyl phosphate <-> N-acetylmuramoyl-pentapeptide-diphospho-decaprenol + UMP(2-) | intracellular | 2.7.8.- | MetaCyc_GHMT_3931_MONOMER | -
RXN-14025 | UMP(2-) + H2O <-> uridine + phosphate | intracellular | - | - | -
MNXR6175_i | H2O + uridine <-> uracil + aldehydo-D-ribose | intracellular | 3.2.2.3 | - | -
MNXR5507_i | H2O + cytidine <-> aldehydo-D-ribose + cytosine | intracellular | 3.2.2.- | - | -
MNXR20082_i | H2O + adenosine <-> adenine + aldehydo-D-ribose | intracellular | 3.2.2.7 | - | -
MNXR24172_i | H2O + guanosine <-> aldehydo-D-ribose + guanine | intracellular | 3.2.2.1 | - | -
MNXR24255_i | beta-D-ribose <-> aldehydo-D-ribose | intracellular | - | - | -
MNXR63854_i | 7-ammoniomethyl-7-deazaguanine + a guanine34 in tRNA <-> a 7-aminomethyl-7-deazaguanosine34 in tRNA + guanine | intracellular | 2.4.2.29 | MetaCyc_GHMT_1330_MONOMER or MetaCyc_GHMT_2426_MONOMER | -
MNXR24120_i | 2 H(+) + an epoxyqueuosine34 in tRNA + adenine + L-methionine zwitterion <-> a 7-aminomethyl-7-deazaguanosine34 in tRNA + S-adenosyl-L-methionine | intracellular | 2.4.99.17 | MetaCyc_GHMT_1328_MONOMER | -
MNXR710_i | H(+) + S-adenosyl-L-homocysteine + menaquinol-8 <-> S-adenosyl-L-methionine + 2-demethylmenaquinol-8 | intracellular | 2.1.1.163 | MetaCyc_GHMT_4257_MONOMER | -
S-adenosyl-L-methionine:(E)-prop-1-ene-1,2,3-tricarboxylate 2'-O-methyltransferase | trans-aconitate(3-) + S-adenosyl-L-methionine <-> S-adenosyl-L-homocysteine + (2E)-3-(methoxycarbonyl)pent-2-enedioate(2-) | intracellular | 2.1.1.144 | MetaCyc_GHMT_475_MONOMER | -
MNXR62389_i | S-adenosyl-L-homocysteine + malonyl-CoA methyl ester <-> S-adenosyl-L-methionine + malonyl-CoA | intracellular | 2.1.1.197 | - | -
MNXR63793_i | H(+) + a hexanoyl-[acp] + malonyl-CoA <-> CoA + CO(2) + a 3-oxo-octanoyl-[acp] | intracellular | 2.3.1.41 | MetaCyc_GHMT_2767_MONOMER or MetaCyc_GHMT_5_MONOMER or MetaCyc_GHMT_2771_MONOMER | -
MNXR23868_i | H(+) + NADPH + a 3-oxo-octanoyl-[acp] <-> a (R)-3-hydroxyoctanoyl-[acp] + NADP(+) | intracellular | 1.1.1.100 | MetaCyc_GHMT_2769_MONOMER | -
MNXR20007_i | H2O + a trans oct-2-enoyl-[acp] <-> a (R)-3-hydroxyoctanoyl-[acp] | intracellular | 4.2.1.59 | - | -
MNXR24132_i | H(+) + a trans-Δ3-cis-Δ5-dodecenoyl-[acp] + NADPH <-> a cis-Δ5-dodecenoyl-[acp] + NADP(+) | intracellular | 1.3.1.10 | - | -
MNXR37315_i | a 3-oxo-cis-Δ7-tetradecenoyl-[acp] + CO(2) + holo-[acyl-carrier protein] <-> a cis-Δ5-dodecenoyl-[acp] + a malonyl-[acp] | intracellular | 2.3.1.41 | MetaCyc_GHMT_2767_MONOMER or MetaCyc_GHMT_5_MONOMER or MetaCyc_GHMT_2771_MONOMER | -
MNXR64018_i | a cis-delta19-C38:1-[acp] + a malonyl-[acp] <-> a cis-delta21-3-oxo-C40:1-[acp] + CO(2) + holo-[acyl-carrier protein] | intracellular | 2.3.1.41 | MetaCyc_GHMT_5_MONOMER or MetaCyc_GHMT_2771_MONOMER | -
MNXR64043_i | H(+) + a cis-delta21-3-oxo-C40:1-[acp] + NADPH <-> a cis-delta21-3-hydroxyC40:1-[acp] + NADP(+) | intracellular | 1.1.1.100 | MetaCyc_GHMT_2769_MONOMER | -
MNXR62701_i | H(+) + NADPH + selenodiglutathione(2-) <-> H(+) + NADP(+) + glutathione + glutathioselenol(1-) | intracellular | - | - | -
MNXR62703_i | H(+) + NADPH + glutathioselenol(1-) <-> NADP(+) + glutathione + hydrogen selenide | intracellular | - | - | -
MNXR62674_i | 3 H(+) + selenous acid + AMP + glutathione disulfide(2-) <-> 2 H(+) + adenosine 5'-phosphoselenate + 2 glutathione | intracellular | 1.8.4.9 | - | -
S-(2-Hydroxyacyl)glutathione hydrolase | H2O + S-(2-hydroxyacyl)glutathione <-> glutathione + 2-hydroxy carboxylate | intracellular | 3.1.2.6 | MetaCyc_GHMT_1877_MONOMER | -
MNXR23659_i | hypoglycin A + glutathione <-> hypoglycin B + L-cysteinylglycine | intracellular | 2.3.2.2 | MetaCyc_GHMT_465_MONOMER | -
NADPH2:quinone oxidoreductase | a quinone + NADPH <-> NADP(+) + semiquinone | intracellular | 1.6.5.5 | MetaCyc_GHMT_337_MONOMER or MetaCyc_GHMT_2853_MONOMER | -
MNXR64079_i | H(+) + a cis,cis-delta17,29-3-oxo-C48:2-[acp] + NADPH <-> a cis,cis-delta17,29-3-hydroxyC48:2-[acp] + NADP(+) | intracellular | 1.1.1.100 | MetaCyc_GHMT_2769_MONOMER | -
MNXR64035_i | H(+) + a cis-delta9-3-oxo-C28:1-[acp] + NADPH <-> a cis-delta9-3-hydroxyC28:1-[acp] + NADP(+) | intracellular | 1.1.1.100 | MetaCyc_GHMT_2769_MONOMER | -
MNXR64021_i | H(+) + a cis-delta11-3-oxo-C30:1-[acp] + NADPH <-> a cis-delta11-3-hydroxyC30:1-[acp] + NADP(+) | intracellular | 1.1.1.100 | MetaCyc_GHMT_2769_MONOMER | -
MNXR24381_i | a (1'-hydroxy-3',5'-dioxo-2'-(3''-oxobutanoyl)cyclohexyl)-3,5-dioxohexanethioate-[PKS-acp] + NADPH <-> a (1',5'-dihydroxy-3'-oxo-2'-(3''-oxobutanoyl)cyclohexyl)-3,5-dioxohexanethioate-[PKS-acp] + NADP(+) | intracellular | 1.3.1.- | MetaCyc_GHMT_1575_MONOMER or MetaCyc_GHMT_1692_MONOMER or MetaCyc_GHMT_1767_MONOMER or MetaCyc_GHMT_2112_MONOMER or MetaCyc_GHMT_2920_MONOMER or MetaCyc_GHMT_3051_MONOMER or MetaCyc_GHMT_3083_MONOMER or MetaCyc_GHMT_3239_MONOMER or MetaCyc_GHMT_3347_MONOMER | -
MNXR64012_i | H(+) + a cis-delta19-3-oxo-C38:1-[acp] + NADPH <-> a cis-delta19-3-hydroxyC38:1-[acp] + NADP(+) | intracellular | 1.1.1.100 | MetaCyc_GHMT_2769_MONOMER | -
MNXR64031_i | H(+) + a cis,cis-delta13,25-3-oxo-C44:2-[acp] + NADPH <-> a cis,cis-delta13,25-3-hydroxyC44:2-[acp] + NADP(+) | intracellular | 1.1.1.100 | MetaCyc_GHMT_2769_MONOMER | -
NADPH:quinone oxidoreductase | H(+) + a quinone + NADPH <-> a quinol + NADP(+) | intracellular | 1.6.5.10, 1.6.5.2 | MetaCyc_GHMT_337_MONOMER or MetaCyc_GHMT_2853_MONOMER or MetaCyc_GHMT_3308_MONOMER | -
MNXR37177_i | a quinone + (S)-malate <-> a quinol + oxaloacetate | intracellular | 1.1.5.4 | MetaCyc_GHMT_2201_MONOMER | -
citrate oxaloacetate-lyase (forming acetate from the pro-S carboxymethyl group of citrate) | citrate <-> acetate + oxaloacetate | intracellular | 4.1.3.6 | Anae109_0199 or Anae109_3798 or MetaCyc_GHMT_200_MONOMER | -
O3-acetyl-L-serine:thiosulfate 2-amino-2-carboxyethyltransferase (reducing, L-cysteine-forming) | H(+) + thioredoxin + trioxidosulfanidosulfate(1-) + O-acetyl-L-serine zwitterion <-> thioredoxin disulfide + acetate + L-cysteine zwitterion + HSO(3)(-) | intracellular | 2.5.1.47, 2.5.1.49, 4.2.99.8 | Anae109_2487 or Anae109_2647 or Anae109_3608 or Anae109_3609 or Anae109_0967 | -
MNXR20229_i | citrate + a [citrate-lyase] (acetyl form) <-> a [citrate-lyase] (citryl form) + acetate | intracellular | 2.8.3.10 | MetaCyc_GHMT_200_MONOMER | -
MNXR20228_i | oxaloacetate + a [citrate-lyase] (acetyl form) <-> a [citrate-lyase] (citryl form) | intracellular | 4.1.3.34 | MetaCyc_GHMT_200_MONOMER | -
O-acetyl-L-homoserine:methanethiol 3-amino-3-carboxypropyltransferase | H(+) + acetate + L-methionine zwitterion <-> methanethiol + O-acetyl-L-homoserine zwitterion | intracellular | 2.5.1.49, 4.2.99.10 | MetaCyc_GHMT_89_MONOMER or MetaCyc_GHMT_972_MONOMER | -
RXN-14007 | 1-methylthio-xylulose 5-phosphate: C6H11O7PS + 2 H(+) <-> 1-deoxy-D-xylulose 5-phosphate(2-) + methanethiol | intracellular | - | - | -
R07464 | 4-methyl-5-(2-phosphonatooxyethyl)thiazole(2-) <-> C15815 + 1-deoxy-D-xylulose 5-phosphate(2-) + L-tyrosine zwitterion | intracellular | - | Anae109_1346 | -
R07465 | 2-iminoacetate + C15815 + L-tyrosine zwitterion <-> 4-methyl-5-(2-phosphonatooxyethyl)thiazole(2-) | intracellular | - | Anae109_1346 | -
MNXR24802_i | 2-iminoacetate + 1-deoxy-D-xylulose 5-phosphate(2-) + a thiocarboxy-adenylated-[ThiS-Protein] <-> a ThiS sulfur-carrier protein + 2 H2O + (R,Z)- 2-(2-carboxy-4-methylthiazol-5(2H)-ylidene)ethyl phosphate | intracellular | 2.8.1.10 | MetaCyc_GHMT_1355_MONOMER | -
MNXR24017_i | diphosphate(3-) + a carboxy-adenylated-[ThiS sulfur-carrier protein] <-> a ThiS sulfur-carrier protein + ATP | intracellular | 2.7.7.73 | - | -
MNXR62641_i | 2 H(+) + 2-Methyl-4-amino-5-hydroxymethylpyrimidine diphosphate + (R,Z)- 2-(2-carboxy-4-methylthiazol-5(2H)-ylidene)ethyl phosphate <-> diphosphate(3-) + CO(2) + thiamine(1+) monophosphate(2-) | intracellular | 2.5.1.3 | MetaCyc_GHMT_77_MONOMER or MetaCyc_GHMT_1357_MONOMER | -
MNXR20389_i | glycine + a [glycine-cleavage complex H protein] N6-lipoyl-L-lysine <-> a [glycine-cleavage complex H protein] N6-aminomethyldihydrolipoyl-L-lysine + CO(2) | intracellular | 1.4.4.2 | MetaCyc_GHMT_2546_MONOMER or MetaCyc_GHMT_2548_MONOMER or MetaCyc_GHMT_2549_MONOMER | -
MNXR20390_i | a [glycine-cleavage complex H protein] N6-aminomethyldihydrolipoyl-L-lysine + (6S)-5,6,7,8-tetrahydrofolate <-> a [glycine-cleavage complex H protein] N6-dihydrolipoyl-L-lysine + NH4(+) + (6R)-5,10-methylenetetrahydrofolate | intracellular | 2.1.2.10 | MetaCyc_GHMT_2546_MONOMER | -
MNXR23378_i | H(+) + NADH(2-) + a [glycine-cleavage complex H protein] N6-lipoyl-L-lysine <-> a [glycine-cleavage complex H protein] N6-dihydrolipoyl-L-lysine + NAD(+) | intracellular | 1.8.1.4 | MetaCyc_GHMT_2012_MONOMER or MetaCyc_GHMT_2546_MONOMER | -
MNXR61625_i | CoA + 2-oxoglutarate + NAD(+) <-> NADH(2-) + CO(2) + succinyl-CoA | intracellular | - | MetaCyc_GHMT_834_MONOMER | -
MNXR63852_i | H(+) + a [2-oxoglutarate dehydrogenase E2 protein] N6-dihydrolipoyl-L-lysine + succinyl-CoA <-> CoA + a [2-oxoglutarate dehydrogenase E2 protein] N6-S-succinyldihydrolipoyl-L-lysine | intracellular | 2.3.1.61 | MetaCyc_GHMT_834_MONOMER or MetaCyc_GHMT_4180_MONOMER | -
MNXR19607_i | 2 H(+) + a [2-oxoglutarate dehydrogenase E2 protein] N6-lipoyl-L-lysine + 2-oxoglutarate <-> a [2-oxoglutarate dehydrogenase E2 protein] N6-S-succinyldihydrolipoyl-L-lysine + CO(2) | intracellular | 1.2.4.2 | MetaCyc_GHMT_834_MONOMER | -
MNXR22886_i | H(+) + 3-methyl-2-oxobutanoate <-> CO(2) + isobutyraldehyde | intracellular | 4.1.1.72 | MetaCyc_GHMT_1889_MONOMER | -
MNXR64061_i | H(+) + 2-carboxyl-cerotoyl-CoA <-> hexacosanoyl-CoA + CO(2) | intracellular | 6.4.1.3 | MetaCyc_GHMT_2180_MONOMER or MetaCyc_GHMT_4146_MONOMER | -
MNXR61836_i | H(+) + glycine + succinyl-CoA <-> CoA + CO(2) + 5-aminolevulinate | intracellular | 2.3.1.37 | MetaCyc_GHMT_2964_MONOMER | -
4-(phosphonooxy)threonine:NAD oxidoreductase | NADH(2-) + 3-ammonio-2-oxopropyl phosphate(1-) + CO(2) <-> 4-(phosphonooxy)-L-threonine + NAD(+) | intracellular | 1.1.1.262 | MetaCyc_GHMT_4536_MONOMER | -
MNXR11285_i | H(+) + NADH(2-) + 17alpha-hydroxypregn-5-ene-3,20-dione <-> 17alpha-hydroxypregnenolone + NAD(+) | intracellular | 1.1.1.145 | MetaCyc_GHMT_1793_MONOMER | -
MNXR22552_i | NADH(2-) + CO(2) + D-ribulose 5-phosphate(2-) <-> 6-phosphonatooxy-D-gluconate + NAD(+) | intracellular | 1.1.1.- | - | -
MNXR19173_i | H(+) + NADH(2-) + a 3-oxo-δ5-steroid <-> a 3β-hydroxy-δ5-steroid + NAD(+) | intracellular | 1.1.1.145 | MetaCyc_GHMT_1793_MONOMER | -
MNXR24684_i | H(+) + NADH(2-) + pregn-5-ene-3,20-dione <-> pregnenolone + NAD(+) | intracellular | 1.1.1.145 | MetaCyc_GHMT_1793_MONOMER | -
MNXR21032_i | H(+) + NADH(2-) + (5-hydroxyindol-3-yl)acetaldehyde <-> NAD(+) + 5-hydroxytryptophol | intracellular | 1.1.1.1 | MetaCyc_GHMT_323_MONOMER or MetaCyc_GHMT_489_MONOMER or MetaCyc_GHMT_562_MONOMER or MetaCyc_GHMT_1055_MONOMER or MetaCyc_GHMT_1630_MONOMER or MetaCyc_GHMT_2580_MONOMER or MetaCyc_GHMT_2807_MONOMER or MetaCyc_GHMT_3008_MONOMER or MetaCyc_GHMT_3019_MONOMER or MetaCyc_GHMT_3098_MONOMER or MetaCyc_GHMT_3240_MONOMER or MetaCyc_GHMT_3241_MONOMER or MetaCyc_GHMT_3251_MONOMER or MetaCyc_GHMT_3595_MONOMER or MetaCyc_GHMT_3778_MONOMER | -
MNXR22367_i | H(+) + NADH(2-) + 3-oxo-24-ethyl-cholest-5-ene <-> sitosterol + NAD(+) | intracellular | 1.1.1.145 | MetaCyc_GHMT_1793_MONOMER | -
MNXR63912_i | H(+) + NADH(2-) + L-glutamine residue <-> an ubiquinol + NAD(+) | intracellular | 1.6.5.3, 1.6.5.9 | MetaCyc_GHMT_1298_MONOMER or MetaCyc_GHMT_4401_MONOMER | -
MNXR61449_i | 2 a reduced c-type cytochrome + L-glutamine residue <-> an ubiquinol + 2 ferricytochrome c | intracellular | 1.10.2.2 | - | -
MNXR63940_i | nitrite + H2O + L-glutamine residue <-> an ubiquinol + nitrate | intracellular | 1.7.99.4 | MetaCyc_GHMT_3641_MONOMER | -
MNXR64189_i | succinate(2-) + L-glutamine residue <-> an ubiquinol + fumarate(2-) | intracellular | 1.3.5.1 | MetaCyc_GHMT_2632_MONOMER or MetaCyc_GHMT_2634_MONOMER | -
MNXR61470_i | a reduced electron-transfer flavoprotein + L-glutamine residue <-> an ubiquinol + an oxidized electron-transfer flavoprotein | intracellular | 1.5.5.1 | MetaCyc_GHMT_2932_MONOMER | -
MNXR63948_i | (S)-dihydroorotate + L-glutamine residue <-> an ubiquinol + orotate | intracellular | 1.3.5.2, 1.3.99.11 | MetaCyc_GHMT_813_MONOMER | -
MNXR62271_i | ethanol + L-glutamine residue <-> an ubiquinol + acetaldehyde | intracellular | 1.1.5.5 | MetaCyc_GHMT_323_MONOMER or MetaCyc_GHMT_489_MONOMER or MetaCyc_GHMT_562_MONOMER or MetaCyc_GHMT_1055_MONOMER or MetaCyc_GHMT_1630_MONOMER or MetaCyc_GHMT_2580_MONOMER or MetaCyc_GHMT_2807_MONOMER or MetaCyc_GHMT_3008_MONOMER or MetaCyc_GHMT_3019_MONOMER or MetaCyc_GHMT_3098_MONOMER or MetaCyc_GHMT_3240_MONOMER or MetaCyc_GHMT_3241_MONOMER or MetaCyc_GHMT_3251_MONOMER or MetaCyc_GHMT_3595_MONOMER or MetaCyc_GHMT_3778_MONOMER | -
MNXR62045_i | 5 H(+) + NADH(2-) + L-glutamine residue <-> 4 H(+) + an ubiquinol + NAD(+) | intracellular | 1.6.5.3 | MetaCyc_GHMT_1298_MONOMER or MetaCyc_GHMT_3836_MONOMER or MetaCyc_GHMT_4400_MONOMER or MetaCyc_GHMT_4401_MONOMER | -
MNXR63900_i | L-glutamine residue + sn-glycerol 3-phosphate(2-) <-> an ubiquinol + glycerone phosphate | intracellular | 1.1.5.3 | MetaCyc_GHMT_1346_MONOMER | -
MNXR62587_i | 5 H(+) + 2 H2O + 2 L-glutamine residue <-> 5 H(+) + 2 an ubiquinol + dioxygen | intracellular | 1.10.3.10, 1.10.3.11 | MetaCyc_GHMT_1666_MONOMER | -
MNXR63906_i | 4 H(+) + 2 H2O + 2 L-glutamine residue <-> 4 H(+) + 2 an ubiquinol + dioxygen | intracellular | 1.10.3.- | MetaCyc_GHMT_1666_MONOMER | -
MNXR22261_i | H(+) + 2-iminoacetate + hydrogen peroxide <-> glycine + dioxygen | intracellular | 1.4.3.19 | MetaCyc_GHMT_144_MONOMER | -
D-alanine:oxygen oxidoreductase (deaminating) | NH4(+) + hydrogen peroxide + pyruvate <-> D-alanine zwitterion + H2O + dioxygen | intracellular | 1.4.3.19, 1.4.3.3 | MetaCyc_GHMT_144_MONOMER | -
MNXR62278_i | H(+) + a peptidoglycan with D,D cross-link (S. aureus) + 4 D-alanine zwitterion + Undecaprenyl diphosphate <-> 2 a peptidoglycan dimer (S. aureus) + 3 H2O | intracellular | 3.4.16.4 | MetaCyc_GHMT_3975_MONOMER | -
MNXR62347_i | H(+) + a peptidoglycan dimer (S. aureus) + Undecaprenyl diphosphate <-> 2 undecaprenyldiphospho-N-acetyl-(N-acetylglucosaminyl)muramoyl-L-alanyl-D-isoglutaminyl-(glycyl)5-L-lysyl-D-alanyl-D-alanine | intracellular | 2.4.1.129 | MetaCyc_GHMT_62_MONOMER or MetaCyc_GHMT_1379_MONOMER or MetaCyc_GHMT_3445_MONOMER or MetaCyc_GHMT_3928_MONOMER | -
MNXR19851_i | D-alanine zwitterion + a N-acetylglucosamine--N-acetylmuramyl-(tetrapeptide) pyrophosphoryl-undecaprenol <-> a lipid II + H2O | intracellular | 3.4.16.4 | MetaCyc_GHMT_3975_MONOMER | -
MNXR62358_i | H(+) + a peptidoglycan with D,D cross-link (E. faecium) + 4 D-alanine zwitterion + Undecaprenyl diphosphate <-> 2 a peptidoglycan dimer (E. faeciums) + 3 H2O | intracellular | 3.4.16.4 | MetaCyc_GHMT_3975_MONOMER | -
MNXR62357_i | H(+) + a peptidoglycan dimer (E. faeciums) + Undecaprenyl diphosphate <-> 2 N-acetylmuramoyl-L-alanyl-D-isoglutaminyl-N-(β-D-asparaginyl)-L-lysyl-D-alanyl-D-alanine-diphosphoundecaprenyl-N-acetylglucosamine | intracellular | 2.4.1.129 | MetaCyc_GHMT_62_MONOMER or MetaCyc_GHMT_1379_MONOMER or MetaCyc_GHMT_3445_MONOMER or MetaCyc_GHMT_3928_MONOMER | -
MNXR21397_i | H(+) + diphosphate(3-) + N-acetylmuramoyl-L-alanyl-D-isoglutaminyl-N-(β-D-asparaginyl)-L-lysyl-D-alanyl-D-alanine-diphosphoundecaprenyl-N-acetylglucosamine + AMP <-> N-acetylmuramoyl-L-alanyl-D-isoglutaminyl-N-(β-D-asparatyl)-L-lysyl-D-alanyl-D-alanine-diphosphoundecaprenyl-N-acetylglucosamine + NH4(+) + ATP | intracellular | 6.3.1.- | MetaCyc_GHMT_1254_MONOMER | -
MNXR62931_i | H(+) + 2-iminoacetate + H2O <-> NH4(+) + glyoxylate | intracellular | 1.4.3.19 | - | -
sarcosine:oxygen oxidoreductase (deaminating) | H2O + sarcosine + dioxygen <-> hydrogen peroxide + methylammonium + glyoxylate | intracellular | 1.4.3.19 | MetaCyc_GHMT_144_MONOMER | -
N-ethylglycine:oxygen oxidoreductase (deaminating) | H2O + N-ethylglycine zwitterion + dioxygen <-> hydrogen peroxide + glyoxylate + ethylamine | intracellular | 1.4.3.19 | MetaCyc_GHMT_144_MONOMER | -
MNXR3074_i | D-threo-isocitrate(3-) <-> succinate(2-) + glyoxylate | intracellular | 4.1.3.1 | MetaCyc_GHMT_1598_MONOMER | -
R02508 | H(+) + succinate(2-) + cystathionine <-> L-cysteine zwitterion + O-succinyl-L-homoserinate(1-) | intracellular | 2.5.1.48 | Anae109_1737 or Anae109_3196 | -
RXN-14048 | L-cystathionine dizwitterion <-> H(+) + 2-aminobut-2-enoate: C4H6NO2 + L-cysteine zwitterion | intracellular | - | MetaCyc_GHMT_3895_MONOMER | -
MNXR49832_i | L-cysteine zwitterion + a [ThiI sulfur-carrier protein]-L-cysteine <-> a [ThiI sulfur-carrier protein]-S-sulfanylcysteine + L-alanine zwitterion | intracellular | 2.8.1.7 | MetaCyc_GHMT_641_MONOMER | -
MNXR24016_i | a ThiI sulfur-carrier protein + AMP + a thiocarboxy-adenylated-[ThiS-Protein] <-> a [ThiI sulfur-carrier protein]-S-sulfanylcysteine + a carboxy-adenylated-[ThiS sulfur-carrier protein] | intracellular | - | - | -
MNXR22265_i | AMP + an L-cysteine desulfurase + a thiocarboxy-adenylated-[ThiS-Protein] <-> an [L-cysteine desulfurase]-S-sulfanyl-L-cysteine + a carboxy-adenylated-[ThiS sulfur-carrier protein] | intracellular | - | - | -
MNXR49618_i | an L-cysteine desulfurase + S-sulfanyl-[acceptor] <-> an [L-cysteine desulfurase]-S-sulfanyl-L-cysteine + a sulfur acceptor | intracellular | - | MetaCyc_GHMT_641_MONOMER | -
MNXR24160_i | L-cysteine zwitterion + an L-cysteine desulfurase <-> L-alanine zwitterion + an [L-cysteine desulfurase]-S-sulfanyl-L-cysteine | intracellular | 2.8.1.7 | MetaCyc_GHMT_641_MONOMER | -
MNXR62633_i | H(+) + L-cysteine zwitterion + a sulfur acceptor <-> L-alanine zwitterion + S-sulfanyl-[acceptor] | intracellular | 2.8.1.7 | MetaCyc_GHMT_641_MONOMER | -
MNXR49040_i | H(+) + biotin + 2 5'-deoxyadenosine + 2 L-methionine zwitterion + an unsulfurated sulfur acceptor <-> dethiobiotin(1-) + 2 S-adenosyl-L-methionine + S-sulfanyl-[acceptor] | intracellular | 2.8.1.6 | MetaCyc_GHMT_3607_MONOMER | -
MNXR1632_i | H(+) + S-adenosyl-L-homocysteine + ubiquinol-8 <-> S-adenosyl-L-methionine + 3-demethylubiquinol-8 | intracellular | 2.1.1.64 | MetaCyc_GHMT_3286_MONOMER | -
MNXR62055_i | H2O + 3-demethylubiquinol-8 + an oxidized electron acceptor <-> 5-methoxy-2-methyl-3-octaprenylhydroquinone + AH2 + dioxygen | intracellular | 1.14.-.- | - | -
MNXR36762_i | H(+) + 5-methoxy-2-methyl-3-octaprenylhydroquinone + S-adenosyl-L-homocysteine <-> S-adenosyl-L-methionine + 6-methoxy-2-octaprenylhydroquinone | intracellular | 2.1.1.201 | MetaCyc_GHMT_4257_MONOMER | -
MNXR36761_i | H2O + NADP(+) + 6-methoxy-2-octaprenylhydroquinone <-> H(+) + 2-methoxy-6-(all-trans-octaprenyl)phenol + dioxygen + NADPH | intracellular | 1.14.13.- | - | -
R09996 | dioxygen + dinitrogen <-> 2 nitric oxide | intracellular | - | - | -
MNXR62051_i | H2O + nitric oxide + ferricytochrome c <-> 2 H(+) + nitrite + a reduced c-type cytochrome | intracellular | 1.7.2.1 | MetaCyc_GHMT_3649_MONOMER | -
MNXR62554_i | H2O + 2 ferricytochrome c + dinitrogen <-> 2 H(+) + 2 a reduced c-type cytochrome + dinitrogen oxide | intracellular | 1.7.2.4 | MetaCyc_GHMT_245_MONOMER | -
MNXR61471_i | 7 H(+) + nitrite + 6 a reduced c-type cytochrome <-> NH4(+) + 2 H2O + 6 ferricytochrome c | intracellular | 1.7.2.2 | MetaCyc_GHMT_3649_MONOMER or MetaCyc_GHMT_960_MONOMER or MetaCyc_GHMT_969_MONOMER | -
MNXR63083_i | 3 H(+) + a reduced c-type cytochrome + nitric oxide <-> ferricytochrome c + hydroxylamine | intracellular | 1.7.2.- | - | -
MNXR61920_i | 2 H(+) + 2 a reduced c-type cytochrome + pyruvate <-> 2 ferricytochrome c + (R)-lactate | intracellular | 1.1.2.4 | MetaCyc_GHMT_2955_MONOMER | -
MNXR61914_i | 2 H2O + 4 ferricytochrome c <-> 4 a reduced c-type cytochrome + dioxygen | intracellular | 1.9.3.1 | MetaCyc_GHMT_853_MONOMER or MetaCyc_GHMT_855_MONOMER or MetaCyc_GHMT_1225_MONOMER or MetaCyc_GHMT_1226_MONOMER or MetaCyc_GHMT_2894_MONOMER or MetaCyc_GHMT_2896_MONOMER or MetaCyc_GHMT_2898_MONOMER or MetaCyc_GHMT_854_MONOMER or MetaCyc_GHMT_2895_MONOMER | -
MNXR61915_i | 2 H2O + 2 ferricytochrome c <-> 2 a reduced c-type cytochrome + hydrogen peroxide | intracellular | 1.11.1.5 | MetaCyc_GHMT_2793_MONOMER or MetaCyc_GHMT_2799_MONOMER | -
MNXR62050_i | H2O + 2 ferricytochrome c + dinitrogen oxide <-> 2 H(+) + 2 a reduced c-type cytochrome + 2 nitric oxide | intracellular | 1.7.2.5 | MetaCyc_GHMT_2451_MONOMER or MetaCyc_GHMT_3898_MONOMER or MetaCyc_GHMT_2791_MONOMER | -
MNXR22275_i | H2O + 2 an oxidized pseudoazurin + dinitrogen oxide <-> 2 H(+) + a reduced pseudoazurin + 2 nitric oxide | intracellular | 1.7.9.- | MetaCyc_GHMT_2451_MONOMER or MetaCyc_GHMT_3898_MONOMER | -
MNXR62553_i | H2O + dinitrogen oxide + a menaquinone <-> 2 nitric oxide + a menaquinol | intracellular | 1.7.5.2 | MetaCyc_GHMT_2451_MONOMER or MetaCyc_GHMT_3898_MONOMER | -
MNXR52452_i | a menaquinol + oxaloacetate <-> a menaquinone + (S)-malate | intracellular | 1.1.5.4 | - | -
MNXR52112_i | succinate(2-) + a menaquinone <-> a menaquinol + fumarate(2-) | intracellular | 1.3.5.4 | MetaCyc_GHMT_2632_MONOMER or MetaCyc_GHMT_2634_MONOMER | -
MNXR63934_i | protoporphyrinogen(2-) + 3 a menaquinone <-> 3 a menaquinol + Protoporphyrin | intracellular | 1.3.5.3 | - | -
MNXR63898_i | 2 H(+) + H2 + a menaquinone <-> 2 H(+) + a menaquinol | intracellular | 1.12.99.6 | MetaCyc_GHMT_524_MONOMER or MetaCyc_GHMT_525_MONOMER or MetaCyc_GHMT_3565_MONOMER or MetaCyc_GHMT_3567_MONOMER or MetaCyc_GHMT_4360_MONOMER or MetaCyc_GHMT_527_MONOMER or MetaCyc_GHMT_3568_MONOMER | -
MNXR22505_i | L-canavanine + fumarate(2-) <-> canavaninosuccinate | intracellular | 4.3.2.1 | MetaCyc_GHMT_353_MONOMER | -
MNXR20784_i | H(+) + canavaninosuccinate + diphosphate(3-) + AMP <-> O-ureidohomoserine + ATP + L-aspartate(1-) | intracellular | 6.3.4.5 | MetaCyc_GHMT_2712_MONOMER | -
MNXR23556_i | carbamoyl phosphate(2-) + L-canaline <-> O-ureidohomoserine + phosphate | intracellular | 2.1.3.- | MetaCyc_GHMT_2717_MONOMER | -
RXN-13907 | L-phenylalanine + 10-formyltetrahydrofolate(2-) + dioxygen <-> L-tyrosine zwitterion + 10-formyltetrahydrofolate-4a-carbinolamine: C20H21N7O8 | intracellular | - | MetaCyc_GHMT_2786_MONOMER | -
L-phenylalanine,tetrahydrobiopterin:oxygen oxidoreductase(4-hydroxylating) | 5,6,7,8-tetrahydrobiopterin + dioxygen + L-phenylalanine <-> 4a-hydroxytetrahydrobiopterin + L-tyrosine zwitterion | intracellular | 1.14.16.1 | MetaCyc_GHMT_2786_MONOMER | -
MNXR37718_i | 4a-hydroxytetrahydrobiopterin <-> H2O + 7,8-dihydrobiopterin | intracellular | 4.2.1.96 | MetaCyc_GHMT_402_MONOMER | -
MNXR37719_i | 5,6,7,8-tetrahydrobiopterin + NAD(+) <-> H(+) + NADH(2-) + 7,8-dihydrobiopterin | intracellular | 1.5.1.- | - | -
MNXR23954_i | H(+) + NADH(2-) + a trans hexadecenoyl-[acp] <-> a palmitoyl-[acp] + NAD(+) | intracellular | 1.3.1.9 | - | -
MNXR37887_i | H2O + a palmitoyl-[acp] <-> H(+) + palmitate + holo-[acyl-carrier protein] | intracellular | 3.1.2.14 | - | -
MNXR37414_i | H(+) + a pimelyl-[acp] + L-alanine zwitterion <-> 8-amino-7-oxononanoic acid zwitterion + CO(2) + holo-[acyl-carrier protein] | intracellular | 2.3.1.47 | MetaCyc_GHMT_3606_MONOMER | -
MNXR37479_i | intracellular S0 + holo-[acyl-carrier protein] <-> a perthiol + intracellular S0 | intracellular | - | - | -
RXN3O-1803 | a palmitoyl-[acp] + a malonyl-[acp] <-> a 3-oxo-stearoyl-[acp] + CO(2) + holo-[acyl-carrier protein] | intracellular | - | MetaCyc_GHMT_5_MONOMER or MetaCyc_GHMT_2771_MONOMER | -
MNXR23932_i | H(+) + a 3-oxo-stearoyl-[acp] + NADPH <-> a (R)-3-hydroxystearoyl-[acp] + NADP(+) | intracellular | 1.1.1.100 | - | -
MNXR23933_i | a trans-octadec-2-enoyl-[acp] + H2O <-> a (R)-3-hydroxystearoyl-[acp] | intracellular | 4.2.1.59 | - | -
n-alkanal:NADP+ 2-oxidoreductase | H(+) + a 2-alkenal + NADPH <-> an n-alkanal + NADP(+) | intracellular | 1.3.1.74 | MetaCyc_GHMT_75_MONOMER or MetaCyc_GHMT_96_MONOMER or MetaCyc_GHMT_645_MONOMER or MetaCyc_GHMT_1160_MONOMER or MetaCyc_GHMT_1281_MONOMER or MetaCyc_GHMT_1528_MONOMER or MetaCyc_GHMT_1533_MONOMER or MetaCyc_GHMT_2036_MONOMER or MetaCyc_GHMT_2061_MONOMER or MetaCyc_GHMT_2254_MONOMER or MetaCyc_GHMT_2286_MONOMER or MetaCyc_GHMT_2715_MONOMER or MetaCyc_GHMT_4528_MONOMER | -
RXN-13991 | a 7,8-dihydroxy-long-chain acyl-[acp]: + dioxygen + a reduced flavodoxin <-> 7-oxoheptanoyl-[acyl-carrier-protein]: + an n-alkanal + 2 H2O + an oxidized flavodoxin | intracellular | - | - | -
RXN-13834 | acyl-[acyl-carrier protein] + 2 a reduced flavodoxin + 3 dioxygen <-> a pimelyl-[acp] + an n-alkanal + 2 an oxidized flavodoxin + 3 H2O + H(+) | intracellular | - | - | -
RXN-13837 | 7-oxoheptanoyl-[acyl-carrier-protein]: + an oxidized flavodoxin + H2O <-> a pimelyl-[acp] + a reduced flavodoxin + H(+) | intracellular | - | - | -
MNXR24365_i | H2O + dATP + an oxidized flavodoxin <-> ATP + a reduced flavodoxin | intracellular | - | - | -
RXN-13836 | a 7-hydroxy-long-chain acyl-[acp]: + a reduced flavodoxin + dioxygen <-> a 7,8-dihydroxy-long-chain acyl-[acp]: + an oxidized flavodoxin + H2O | intracellular | - | - | -
RXN-13835 | acyl-[acyl-carrier protein] + a reduced flavodoxin + dioxygen <-> a 7-hydroxy-long-chain acyl-[acp]: + an oxidized flavodoxin + H2O | intracellular | - | - | -
MNXR24363_i | H2O + dCTP(3-) + an oxidized flavodoxin <-> a reduced flavodoxin + CTP(3-) | intracellular | - | - | -
MNXR24364_i | H2O + an oxidized flavodoxin + dUTP(3-) <-> UTP (3-) + a reduced flavodoxin | intracellular | - | - | -
MNXR24366_i | H2O + dGTP(3-) + an oxidized flavodoxin <-> a reduced flavodoxin + GTP | intracellular | - | - | -
MNXR24870_i | diphosphate(3-) + a uridylylated PII protein <-> a PII protein + UTP (3-) | intracellular | 2.7.7.59 | MetaCyc_GHMT_2128_MONOMER | -